Nicotinate and nicotinamide metabolism in Gardnerella vaginalis ATCC 14018 = JCM 11026
Subsystem of 585528.19 (emmamglass/bacterialvaginosis_interactions), a genome-scale metabolic model of Gardnerella vaginalis ATCC 14018 = JCM 11026. It holds 13 reactions and 14 genes.
The model file names no subsystems; reactions are grouped by the subsystem or pathway that their identifiers have in BiGG, VMH, KEGG or MetaCyc, so a group may be only a fragment of its pathway.
Gene identifiers with a prefix, such as roa:Pd630_LPD07472, appear to be sequence matches in KEGG and can belong to other species.

reaction | equation | compartment | EC | gene rule | PMID
2,6-dihydroxypseudooxynicotinehydrolase | 2,6-Dihydroxypseudooxynicotine + H2O <=> 4-Methylaminobutyrate + 2,6-Dihydroxypyridine + H+ | cytosol | 3.7.1.-, 3.7.1.19 | roa:Pd630_LPD07472 | -
Rxnbwi-19.X | ATP + NAD <=> NADP + ADP + H+ | cytosol | 2.7.1.23 | gvg:HMPREF0421_20594 | -
NAD diphosphatase | H2O + NAD => AMP + 2 H+ + Nicotinamide ribonucleotide | cytosol | 3.6.1.22, 3.6.1.9 | poc:NCTC13071_01717 | -
Atp:Nicotinamide-Nucleotide Adenylyltransferase, Nucleus | Nicotinamide ribonucleotide + ATP <=> NAD + PPi | cytosol | 2.7.7.1, 2.7.7.18 | gvg:HMPREF0421_20862 or mul:MUL_3692 | -
Nicotinamide ribonucleotide phosphohydrolase | H2O + Nicotinamide ribonucleotide <=> Phosphate + N-Ribosylnicotinamide | cytosol | 3.1.3.5 | bih:BIP78_1623 | -
N-ribosylnicotinamide ribohydrolase | N-Ribosylnicotinamide + H2O => beta-D-Ribofuranose + H+ + Nicotinamide | cytosol | 3.2.2.-, 3.2.2.1 | gvh:HMPREF9231_1032 or gvg:HMPREF0421_20900 or gvg:HMPREF0421_21146 | -
Nicotinamidase | Nicotinamide + H2O <=> NH3 + Niacin | cytosol | 3.5.1.19, 3.5.1.4 | tep:TepRe1_1603 | -
Nicotinate Phosphoribosyltransferase | PPi + Nicotinate ribonucleotide <=> PRPP + Niacin | cytosol | 2.4.2.11 | aaxa:NCTC10138_01451 or gvg:HMPREF0421_21136 | -
Nicotinamide-D-ribonucleotide amidohydrolase | H2O + Nicotinamide ribonucleotide <=> NH3 + Nicotinate ribonucleotide | cytosol | 3.5.1.42 | gvg:HMPREF0421_20869 | -
Atp:Nicotinamide-Nucleotide Adenylyltransferase, Nucleus | Nicotinate ribonucleotide + ATP => Deamido-NAD + PPi | cytosol | 2.7.7.1, 2.7.7.18 | gvg:HMPREF0421_20862 or mul:MUL_3692 | -
Nad(+) Synthase (Glutamine-Hydrolysing) | H2O + ATP + L-Glutamine + Deamido-NAD => NAD + PPi + AMP + L-Glutamate + 2 H+ | cytosol | 6.3.5.1 | gvg:HMPREF0421_20632 | -
Deamino-NAD+ nucleotidohydrolase | H2O + Deamido-NAD <=> AMP + 2 H+ + Nicotinate ribonucleotide | cytosol | 3.6.1.22, 3.6.1.9 | poc:NCTC13071_01717 | -
Nicotinate D-ribonucleotide phosphohydrolase | H2O + Nicotinate ribonucleotide => Nicotinate D-ribonucleoside + Phosphate | cytosol | 3.1.3.5 | bih:BIP78_1623 | -